One subsystem of KBase model GCF_000767465.1, a genome-scale metabolic model of Novosphingobium pentaromativorans US6-1: 3 reactions and 4 genes.
The model file names no subsystems; reactions are grouped by the subsystem or pathway that their identifiers have in BiGG, VMH, KEGG or MetaCyc, so a group may be only a fragment of its pathway.

- ATP + L-Alanine + UDP-MurNAc => ADP + Phosphate + H+ + UDP-N-acetylmuramoyl-L-alanine in the cytosol. UDP-N-acetylmuramate:L-alanine ligase (ADP-forming) (EC 6.3.2.8), encoded by JI59_RS13930 and JI59_RS18350.
- ATP + D-Glutamate + UDP-N-acetylmuramoyl-L-alanine => ADP + Phosphate + H+ + UDP-N-acetylmuramoyl-L-alanyl-D-glutamate in the cytosol. UDP-N-acetylmuramoyl-L-alanine:D-glutamate ligase(ADP-forming) (EC 6.3.2.9), encoded by JI59_RS13915.
- L-Glutamate <=> D-Glutamate in the cytosol. glutamate racemase (EC 5.1.1.3), encoded by JI59_RS01570.

Genes: JI59_RS13930, JI59_RS18350, JI59_RS13915, JI59_RS01570

Subsystem: D-Glutamine and D-glutamate metabolism